One subsystem of Path2Models BMID000000140868, a genome-scale metabolic model of Clostridium botulinum (strain 657 / Type Ba4): 17 reactions and 22 genes.
The model assigns no subsystems; reactions are grouped by the KEGG pathway of their KEGG reaction, so a group may be only a fragment of its pathway. Arrows are two-way because the pipeline did not curate directions.

- CoA + acetoacetyl-CoA(4-) ⇌ 2 acetyl-CoA(4-) in the intracellular. Acetyl-CoA:acetyl-CoA C-acetyltransferase (EC 2.3.1.16, 2.3.1.9), encoded by CLJ_B3472.
- H(+) + pyruvate + D-glyceraldehyde 3-phosphate ⇌ CO(2) + 1-deoxy-D-xylulose 5-phosphate(2-) in the intracellular. 1-Deoxy-D-xylulose-5-phosphate pyruvate-lyase (carboxylating) (EC 2.2.1.7), encoded by CLJ_B2068 or MetaCyc_GCP3_2041_MONOMER.
- H(+) + NADPH + 1-deoxy-D-xylulose 5-phosphate(2-) ⇌ 2-C-methyl-D-erythritol 4-phosphate(2-) + NADP(+) in the intracellular. 1-Deoxy-D-xylulose-5-phosphate isomeroreductase (EC 1.1.1.267), encoded by CLJ_B2651 or MetaCyc_GCP3_2619_MONOMER.
- H(+) + diphosphate(3-) + 4-CDP-2-C-methyl-D-erythritol(2-) ⇌ H(+) + 2-C-methyl-D-erythritol 4-phosphate(2-) + CTP(3-) in the intracellular. CTP: 2-C-Methyl-D-erythritol 4-phosphate cytidylyltransferase (EC 2.7.7.60), encoded by CLJ_B3816 or MetaCyc_GCP3_3769_MONOMER.
- Dimethylallyl diphosphate + H2O + NADP(+) ⇌ H(+) + NADPH + 1-hydroxy-2-methyl-2-(E)-butenyl 4-diphosphate in the intracellular. dimethyallyl diphosphate:NADP+ oxidoreductase (EC 1.17.1.2), encoded by CLJ_B1985 or MetaCyc_GCP3_1959_MONOMER.
- H(+) + 2-C-methyl-D-erythritol 2,4-cyclic diphosphate(2-) + 2 reduced ferredoxin ⇌ 2 oxidized ferredoxin + H2O + 1-hydroxy-2-methyl-2-(E)-butenyl 4-diphosphate in the intracellular. (E)-4-hydroxy-3-methylbut-2-en-1-yl-diphosphate:oxidized ferredoxin oxidoreductase (hydrating) (EC 1.17.7.1), encoded by CLJ_B2649 or MetaCyc_GCP3_2617_MONOMER.
- Dimethylallyl diphosphate + H2O + NAD(+) ⇌ H(+) + NADH(2-) + 1-hydroxy-2-methyl-2-(E)-butenyl 4-diphosphate in the intracellular. R08210 (EC 1.17.1.2), encoded by CLJ_B1985.
- H2O + NADP(+) + Isopentenyl diphosphate ⇌ H(+) + NADPH + 1-hydroxy-2-methyl-2-(E)-butenyl 4-diphosphate in the intracellular. isopentenyl-diphosphate:NAD(P)+ oxidoreductase (EC 1.17.1.2), encoded by CLJ_B1985 or MetaCyc_GCP3_1959_MONOMER.
- H2O + NAD(+) + Isopentenyl diphosphate ⇌ H(+) + NADH(2-) + 1-hydroxy-2-methyl-2-(E)-butenyl 4-diphosphate in the intracellular. isopentenyl-diphosphate:NAD+ oxidoreductase (EC 1.17.1.2), encoded by CLJ_B1985.
- H(+) + 4-CDP-2-C-methyl-D-erythritol 2-phosphate + ADP ⇌ 4-CDP-2-C-methyl-D-erythritol(2-) + ATP in the intracellular. ATP:4-(Cytidine 5'-diphospho)-2-C-methyl-D-erythritol 2-phosphotransferase (EC 2.7.1.148), encoded by CLJ_B0159 or MetaCyc_GCP3_153_MONOMER.
- 4-CDP-2-C-methyl-D-erythritol 2-phosphate ⇌ 2-C-methyl-D-erythritol 2,4-cyclic diphosphate(2-) + CMP in the intracellular. 2-Phospho-4-(cytidine 5'-diphospho)-2-C-methyl-D-erythritol CMP-lyase (cyclizing) (EC 4.6.1.12), encoded by CLJ_B0100 or MetaCyc_GCP3_94_MONOMER.
- Dimethylallyl diphosphate ⇌ Isopentenyl diphosphate in the intracellular. Isopentenyl-diphosphate delta3-delta2-isomerase (EC 5.3.3.2), encoded by MetaCyc_GCP3_3347_MONOMER.
- Dimethylallyl diphosphate + Isopentenyl diphosphate ⇌ Geranyl diphosphate + diphosphate(3-) in the intracellular. GPPSYN-RXN (EC 2.5.1.1, 2.5.1.10, 2.5.1.29), encoded by CLJ_B2070.
- Geranyl diphosphate + Isopentenyl diphosphate ⇌ diphosphate(3-) + Farnesyl diphosphate in the intracellular. Geranyl-diphosphate:isopentenyl-diphosphate geranyltrans-transferase (EC 2.5.1.1, 2.5.1.10, 2.5.1.29), encoded by CLJ_B2070 or MetaCyc_GCP3_2043_MONOMER.
- Farnesyl diphosphate + 8 Isopentenyl diphosphate ⇌ 8 diphosphate(3-) + Undecaprenyl diphosphate in the intracellular. (2E,6E)-farnesyl-diphosphate:isopentenyl-diphosphate cistransferase (adding 8 isopentenyl units) (EC 2.5.1.31), encoded by CLJ_B1442 or CLJ_B2655 or MetaCyc_GCP3_2623_MONOMER.
- Farnesyl diphosphate + Isopentenyl diphosphate ⇌ diphosphate(3-) + Geranylgeranyl diphosphate in the intracellular. trans,trans-Farnesyl-diphosphate:isopentenyl-diphosphate farnesyltranstransferase (EC 2.5.1.29), encoded by CLJ_B2070.
- Farnesyl diphosphate + 4 Isopentenyl diphosphate ⇌ 4 diphosphate(3-) + all-trans-Heptaprenyl diphosphate in the intracellular. (2E,6E)-farnesyl-diphosphate:isopentenyl-diphosphate farnesyltranstransferase (adding 4 isopentenyl units) (EC 2.5.1.30), encoded by CLJ_B0431.

Subsystem: Terpenoid backbone biosynthesis